Vitamin B6 metabolism in an organism or community that the file does not name
Subsystem of bin2_IDBA_re-assembly_contigs.fa_assembly.RAST.mdl (vicru93/Community-scale-metabolic-modelling-in-AD), a genome-scale metabolic model of an organism or community that the file does not name. It holds 6 reactions and 10 genes.
The model file names no subsystems; reactions are grouped by the subsystem or pathway that their identifiers have in BiGG, VMH, KEGG or MetaCyc, so a group may be only a fragment of its pathway.

1. pyridoxine 5'-phosphate synthase, EC 2.6.99.2
   1-deoxy-D-xylulose5-phosphate + 3-Amino-2-oxopropyl phosphate → 2 H2O + Phosphate + H+ + Pyridoxine phosphate  (cytosol)
   Genes: bin2_IDBA_re-assembly_contigs.fa_assembly.RAST.CDS.1008_mRNA and bin2_IDBA_re-assembly_contigs.fa_assembly.RAST.CDS.1008

2. NAD-dependent threonine 4-phosphate dehydrogenase, EC 1.1.1.262
   NAD + 4-(Phosphonooxy)-threonine ⇌ NADH + H+ + 2-Amino-3-oxo-4-phosphonooxybutyrate  (cytosol)
   Genes: bin2_IDBA_re-assembly_contigs.fa_assembly.RAST.CDS.111_mRNA and bin2_IDBA_re-assembly_contigs.fa_assembly.RAST.CDS.111

3. 4-phospho-D-erythronate:NAD+ 2-oxidoreductase, EC 1.1.1.290
   NAD + 4-Phosphoerythronate ⇌ NADH + H+ + 2-Oxo-3-hydroxy-4-phosphobutanoate  (cytosol)
   Genes: bin2_IDBA_re-assembly_contigs.fa_assembly.RAST.CDS.1295_mRNA and bin2_IDBA_re-assembly_contigs.fa_assembly.RAST.CDS.1295

4. O-Phospho-4-hydroxy-L-threonine:2-oxoglutarate aminotransferase, EC 2.6.1.52
   2-Oxoglutarate + 4-(Phosphonooxy)-threonine ⇌ L-Glutamate + 2-Oxo-3-hydroxy-4-phosphobutanoate  (cytosol)
   Genes: bin2_IDBA_re-assembly_contigs.fa_assembly.RAST.CDS.2766_mRNA and bin2_IDBA_re-assembly_contigs.fa_assembly.RAST.CDS.2766

5. O-Phospho-4-hydroxy-L-threonine phospho-lyase (adding water), EC 4.2.3.1
   H2O + 4-(Phosphonooxy)-threonine → Phosphate + 4-Hydroxy-L-threonine  (cytosol)
   Genes: bin2_IDBA_re-assembly_contigs.fa_assembly.RAST.CDS.2426 and bin2_IDBA_re-assembly_contigs.fa_assembly.RAST.CDS.2426_mRNA

6. Pyridoxal 5-phosphate synthase
   L-Glutamine + Glyceraldehyde3-phosphate + D-Ribulose5-phosphate → 3 H2O + Phosphate + Pyridoxal phosphate + L-Glutamate + H+  (cytosol)

Genes: bin2_IDBA_re-assembly_contigs.fa_assembly.RAST.CDS.1008_mRNA, bin2_IDBA_re-assembly_contigs.fa_assembly.RAST.CDS.1008, bin2_IDBA_re-assembly_contigs.fa_assembly.RAST.CDS.111_mRNA, bin2_IDBA_re-assembly_contigs.fa_assembly.RAST.CDS.111, bin2_IDBA_re-assembly_contigs.fa_assembly.RAST.CDS.1295_mRNA, bin2_IDBA_re-assembly_contigs.fa_assembly.RAST.CDS.1295, bin2_IDBA_re-assembly_contigs.fa_assembly.RAST.CDS.2426, bin2_IDBA_re-assembly_contigs.fa_assembly.RAST.CDS.2426_mRNA, bin2_IDBA_re-assembly_contigs.fa_assembly.RAST.CDS.2766_mRNA, bin2_IDBA_re-assembly_contigs.fa_assembly.RAST.CDS.2766